AGORA 1.03 Eubacterium siraeum DSM 15702: Cholesterol metabolism
Organism: Eubacterium siraeum DSM 15702
3 reactions and 2 genes.

1. Dimethylallyltranstransferase (DMATT), EC 2.5.1.1
   Dimethylallyl diphosphate + Isopentenyl diphosphate → Geranyl diphosphate + Diphosphate  (cytosol)
   Genes: 428128.7.peg.371

2. Geranyltranstransferase (GRTT), EC 2.5.1.10
   Geranyl diphosphate + Isopentenyl diphosphate → Farnesyl diphosphate + Diphosphate  (cytosol)
   Genes: 428128.7.peg.371

3. Farnesyltranstransferase (FRTT), EC 2.5.1.29
   Farnesyl diphosphate + Isopentenyl diphosphate → 2-trans,6-trans,10-trans-geranylgeranyl diphosphate(3-) + Diphosphate  (cytosol)
   Genes: 428128.7.peg.518